Drug metabolism - cytochrome P450 in Lacticaseibacillus paracasei
Subsystem of Lactobacillus paracasei strain 525_LPAR (Tjmoutinho/Lactobacillus), a genome-scale metabolic model of Lacticaseibacillus paracasei. It holds 3 reactions and 2 genes.
The model file names no subsystems; reactions are grouped by the subsystem or pathway that their identifiers have in BiGG, VMH, KEGG or MetaCyc, so a group may be only a fragment of its pathway.

1. 4-hydroxy-5-phenyltetrahydro-1,3-oxazin-2-one:NAD+ oxidoreductase, EC 1.1.1.1
   NAD + 4-Hydroxy-5-phenyltetrahydro-1,3-oxazin-2-one ⇌ NADH + H+ + 5-Phenyl-1,3-oxazinane-2,4-dione  (cytosol)
   Genes: 1597_._26_._peg_._403 or 1597_._26_._peg_._641

2. alcophosphamide:NAD+ oxidoreductase, EC 1.1.1.1
   NADH + H+ + Aldophosphamide ⇌ NAD + Alcophosphamide  (cytosol)
   Genes: 1597_._26_._peg_._403 or 1597_._26_._peg_._641

3. 2-phenyl-1,3-propanediol monocarbamate:NAD+ oxidoreductase, EC 1.1.1.1
   NAD + 2-Phenyl-1,3-propanediol monocarbamate ⇌ NADH + H+ + 3-Carbamoyl-2-phenylpropionaldehyde  (cytosol)
   Genes: 1597_._26_._peg_._403 or 1597_._26_._peg_._641

Genes: 1597_._26_._peg_._403, 1597_._26_._peg_._641